1973156.3 (emmamglass/bacterialvaginosis_interactions): Purine metabolism
Organism: Gardnerella sp. KA00735
62 reactions and 53 genes.
The model file names no subsystems; reactions are grouped by the subsystem or pathway that their identifiers have in BiGG, VMH, KEGG or MetaCyc, so a group may be only a fragment of its pathway.
Gene identifiers with a prefix, such as ter:Tery_3412, appear to be sequence matches in KEGG and can belong to other species.

- ATP → PPi + cAMP + H+ in the cytosol. Adenylate Cyclase, Nucleus (EC 4.6.1.1), encoded by ter:Tery_3412 or arp:NIES39_A07050 or same:SAMCFNEI73_pA0217 or lfs:HFV01_24045 or aba:Acid345_2395.
- GTP → cGMP + PPi + H+ in the cytosol. Guanylate Cyclase, Nucleus (EC 4.6.1.1, 4.6.1.2), encoded by ter:Tery_3412 or arp:NIES39_A07050 or same:SAMCFNEI73_pA0217 or lfs:HFV01_24045 or aba:Acid345_2395.
- ADPribose + H2O → AMP + ribose-5-phosphate + 2 H+ in the cytosol. Adp-Ribose Pyrophosphatase (EC 3.6.1.-, 3.6.1.13, 3.6.1.21), encoded by abf:AMK58_07700.
- Guanine + H2O + H+ → XAN + NH3 in the cytosol. Guanine Deaminase (EC 3.5.4.3), encoded by rru:Rru_A0650.
- PRPP + XAN → PPi + H+ + XMP in the cytosol. Xmp:Pyrophosphate Phosphoribosyltransferase (EC 2.4.2.22, 2.4.2.8), encoded by gva:HMPREF0424_1133 or gva:HMPREF0424_0364.
- IMP + H2O + NAD ⇌ XMP + NADH + H+ in the cytosol. IMP dehydrogenase (EC 1.1.1.205), encoded by gvh:HMPREF9231_0768 or gvg:HMPREF0421_20943 or bed:BTURN675_524.
- H2O + XMP → Xanthosine + Phosphate in the cytosol. Xanthosine 5'-Phosphate Phosphohydrolase (EC 3.1.3.5), encoded by bih:BIP78_1623.
- ATP + NH3 + XMP → PPi + AMP + 3 H+ + GMP in the cytosol. Gmp Synthetase (EC 6.3.4.1, 6.3.5.2), encoded by gvh:HMPREF9231_0973.
- H2O + GMP ⇌ Guanosine + Phosphate in the cytosol. 5'-AMP nucleotidase (EC 3.1.3.5), encoded by bih:BIP78_1623.
- ATP + H+ + GMP ⇌ ADP + GDP in the cytosol. Guanylate Kinase (EC 2.7.4.8), encoded by gva:HMPREF0424_0915.
- H2O + ATP + L-Glutamine + XMP → PPi + AMP + L-Glutamate + 3 H+ + GMP in the cytosol. GMP synthase (EC 6.3.5.2), encoded by gvh:HMPREF9231_0973.
- H2O + NAD + XAN ⇌ Urate + NADH + H+ in the cytosol. Xanthine Dehydrogenase (EC 1.1.1.204, 1.17.1.4), no gene assigned.
- dAMP + ATP + H+ ⇌ dADP + ADP in the cytosol. Atp:Damp Phosphotransferase (EC 2.7.4.11, 2.7.4.3), encoded by gvg:HMPREF0421_21262.
- ADP + trdrd ⇌ H2O + dADP + trdox in the cytosol. 2'-Deoxyadenosine 5'-diphosphate:oxidized-thioredoxin (EC 1.17.4.1), encoded by gva:HMPREF0424_0176 or gvh:HMPREF9231_0189 or naa:Nps_03390.
- Phosphoenolpyruvate + H+ + dADP ⇌ dATP + Pyruvate in the cytosol. dATP:pyruvate 2-O-phosphotransferase (EC 2.7.1.40), encoded by gva:HMPREF0424_0607.
- GDP + Phosphoenolpyruvate + H+ ⇌ Pyruvate + GTP in the cytosol. GTP:pyruvate 2-O-phosphotransferase (EC 2.7.1.40), encoded by gva:HMPREF0424_0607.
- Phosphoenolpyruvate + H+ + dGDP ⇌ dGTP + Pyruvate in the cytosol. dATP:pyruvate O2-phosphotransferase (EC 2.7.1.40), encoded by gva:HMPREF0424_0607.
- H2O + dGTP ⇌ Deoxyguanosine + Triphosphate + H+ in the cytosol. dGTP triphosphohydrolase (EC 3.1.5.1), encoded by gva:HMPREF0424_1051.
- H2O + dGTP → PPi + 2 H+ + dGMP in the cytosol. 2'-Deoxyguanosine 5'-triphosphate diphosphohydrolase (EC 3.6.1.-, 3.6.1.19), encoded by gva:HMPREF0424_0340 or cst:CLOST_0588.
- dGMP + H2O → Phosphate + Deoxyguanosine in the cytosol. 2'-Deoxyguanosine 5'-monophosphate phosphohydrolase (EC 3.1.3.5), encoded by bih:BIP78_1623.
- ATP + H+ + dGMP ⇌ ADP + dGDP in the cytosol. Dgmp Phosphotransferase (EC 2.7.4.12, 2.7.4.8), encoded by gva:HMPREF0424_0915.
- GDP + trdrd ⇌ dGDP + H2O + trdox in the cytosol. 2'-Deoxyguanosine 5'-diphosphate:oxidized-thioredoxin (EC 1.17.4.1), encoded by gva:HMPREF0424_0176 or gvh:HMPREF9231_0189 or naa:Nps_03390.
- ATP + AMP + H+ ⇌ 2 ADP in the cytosol. Adenylokinase (EC 2.7.4.3), encoded by gvg:HMPREF0421_21262.
- ATP + GTP ⇌ Guanosine 5'-triphosphate,3'-diphosphate + AMP + 2 H+ in the cytosol. Gtp Diphosphokinase (EC 2.7.6.5), encoded by gva:HMPREF0424_1091 or gvh:HMPREF9231_0928.
- H2O + Guanosine 5'-triphosphate,3'-diphosphate → Phosphate + H+ + Guanosine 3',5'-bis(diphosphate) in the cytosol. Guanosine-5'-Triphosphate,3'-Diphosphate Pyrophosphatase (EC 3.6.1.11, 3.6.1.40), encoded by gvg:HMPREF0421_20721.
- Guanosine 3',5'-bis(diphosphate) + H2O → PPi + GDP in the cytosol. Guanosine-3',5'-bis(diphosphate) 3'-pyrophosphohydrolase (EC 3.1.7.2), encoded by gvh:HMPREF9231_0928.
- PRPP + Guanine → GMP + PPi + H+ in the cytosol. Diphosphate 5-Phospho-Alpha-D-Ribosyltransferase (EC 2.4.2.22, 2.4.2.7, 2.4.2.8), encoded by gva:HMPREF0424_1133 or gvg:HMPREF0421_20854 or gva:HMPREF0424_0364 or syf:Synpcc7942_2454.
- APS + PPi → Sulfate + ATP in the cytosol. Sulfate Adenylyltransferase (EC 2.7.7.4), encoded by abq:ABAZ39_06030 or pmob:HG718_01310 or bgz:XH91_06245 or rpd:RPD_1153 or gak:X907_0578.
- ATP + APS ⇌ 3-phosphoadenylylsulfate + ADP + H+ in the cytosol. Adenylylsulfate Kinase (EC 2.7.1.25), encoded by abq:ABAZ39_06030 or pmob:HG718_01310 or bgz:XH91_06245 or rpd:RPD_1153 or cgd:CR3_0514 or gak:X907_0578.
- H2O + ATP → ADP + Phosphate + H+ in the cytosol. 3.6.4.9-RXN (EC 3.6.1.15, 3.6.1.3, 3.6.1.5), encoded by saf:SULAZ_1426 or ckn:Calkro_0350 or son:SO_1689.
- 5-Amino-4-imidazolecarboxyamide + PRPP → AICAR + PPi + H+ in the cytosol. 1-(5'-Phosphoribosyl)-5-Amino-4-Imidazolecarboxamide:Pyrophosphate Phosphoribosyltransferase (EC 2.4.2.7), encoded by gvg:HMPREF0421_20854 or syf:Synpcc7942_2454.
- SAICAR ⇌ AICAR + Fumarate in the cytosol. 6-N-(1,2-Dicarboxyethyl)Amp Amp-Lyase (EC 4.3.2.2), encoded by gva:HMPREF0424_0707.
- Adenylosuccinate ⇌ AMP + Fumarate in the cytosol. 6-N-(1,2-dicarboxyethyl)AMP AMP-lyase (EC 4.3.2.2), encoded by gva:HMPREF0424_0707.
- 10-Formyltetrahydrofolate + AICAR ⇌ FAICAR + Tetrahydrofolate in the cytosol. 10-Formyltetrahydrofolate:5'-phosphoribosyl-5-amino-4- (EC 2.1.2.3), encoded by gvh:HMPREF9231_0718.
- 10-Formyltetrahydrofolate + GAR ⇌ H+ + Tetrahydrofolate + N-Formyl-GAR in the cytosol. Phosphoribosylglycinamide Formyltransferase (EC 2.1.2.2), encoded by gva:HMPREF0424_1029.
- H2O + ATP + L-Glutamine + N-Formyl-GAR → ADP + Phosphate + L-Glutamate + H+ + 5'-Phosphoribosylformylglycinamidine in the cytosol. Phosphoribosylformylglycinamidine Synthase (EC 6.3.5.3), encoded by gva:HMPREF0424_1031.
- 5'-Phosphoribosylformylglycinamidine + ATP ⇌ AIR + ADP + Phosphate + H+ in the cytosol. Phosphoribosylformylglycinamidine Cyclo-Ligase (EC 6.3.3.1), encoded by ruk:A4V00_16220 or gvh:HMPREF9231_0692 or erm:EYR00_11420.
- ATP + H2CO3 + AIR → 5-phosphoribosyl-5-carboxyaminoimidazole + ADP + Phosphate + 2 H+ in the cytosol. 5-Amino-1-(5-Phospho-D-Ribosyl)Imidazole:Carbon-Dioxide Ligase (Adp-Forming) (EC 6.3.4.18), encoded by gvg:HMPREF0421_20882.
- FAICAR → H2O + IMP in the cytosol. IMP 1,2-hydrolase (decyclizing) (EC 2.1.2.3, 3.5.4.10), encoded by gvh:HMPREF9231_0718.
- H2O + IMP ⇌ Inosine + Phosphate in the cytosol. 5'-AMP nucleotidase (EC 3.1.3.5, 3.1.3.99), encoded by bih:BIP78_1623.
- GTP + L-Aspartate + IMP → Phosphate + GDP + 2 H+ + Adenylosuccinate in the cytosol. ADENYLOSUCCINATE-SYNTHASE-RXN (EC 6.3.4.4), encoded by gva:HMPREF0424_0115.
- 5'-Phosphoribosyl-4-carboxy-5-aminoimidazole → 5-phosphoribosyl-5-carboxyaminoimidazole + H+ in the cytosol. 5-carboxyamino-1-(5-phospho-D-ribosyl)imidazole carboxymutase (EC 5.4.99.18), encoded by gva:HMPREF0424_1038.
- XppppX + H2O → XTP + H+ + XMP in the cytosol. P1,P4-Bis(5'-nucleosyl)-tetraphosphate nucleotidohydrolase (EC 3.6.1.17), encoded by pas:Pars_2202.
- XTP + H2O → PPi + 2 H+ + XMP in the cytosol. XTP pyrophosphohydrolase (EC 3.6.1.-, 3.6.1.19, 3.6.1.66), encoded by gva:HMPREF0424_0340 or cst:CLOST_0588.
- GppppG + H2O → GTP + H+ + GMP in the cytosol. Bis(5'-Nucleosyl)-Tetraphosphatase (Asymmetrical) (EC 3.6.1.17), encoded by pas:Pars_2202.
- H2O + AMP → Adenosine + Phosphate in the cytosol. 5'-Nucleotidase (EC 3.1.3.5), encoded by bih:BIP78_1623.
- H2O + dAMP → Deoxyadenosine + Phosphate in the cytosol. 2'-Deoxyadenosine 5'-monophosphate phosphohydrolase (EC 3.1.3.5), encoded by bih:BIP78_1623.
- H2O + AMP ⇌ alpha-D-Ribose 5-phosphate + Adenine in the cytosol. Amp Phosphoribohydrolase (EC 3.2.2.4), encoded by lus:E5843_10880.
- PRPP + Adenine → PPi + AMP + H+ in the cytosol. ADENPRIBOSYLTRAN-RXN (EC 2.4.2.7, 2.4.2.8), encoded by gva:HMPREF0424_1133 or gvg:HMPREF0421_20854 or syf:Synpcc7942_2454.
- H2O + H+ + Adenine ⇌ NH3 + HYXN in the cytosol. Adenine aminohydrolase (EC 3.5.4.2), no gene assigned.
- HYXN + PRPP → PPi + H+ + IMP in the cytosol. Hypoxanthine Phosphoribosyltransferase (EC 2.4.2.8), encoded by gva:HMPREF0424_1133.
- ATP + APS → Sulfate + H+ + AppppA in the cytosol. APS:ATP adenylyltransferase (EC 2.7.7.53), encoded by cef:CE0265.
- AppppA + H2O ⇌ ATP + AMP + H+ in the cytosol. P1,P4-Bis(5'-Adenosyl)-Tetraphosphate Adenylohydrolase (EC 3.6.1.17, 3.6.1.61), encoded by pas:Pars_2202.
- ATP + ADP → Phosphate + H+ + AppppA in the cytosol. ADP:ATP adenylyltransferase (EC 2.7.7.53), encoded by cef:CE0265.
- ATP + L-Aspartate + 5'-Phosphoribosyl-4-carboxy-5-aminoimidazole → ADP + Phosphate + 2 H+ + SAICAR in the cytosol. Phosphoribosylaminoimidazole-Succinocarboxamide Synthetase (EC 6.3.2.6), encoded by gvg:HMPREF0421_20873.
- dITP + H2O → dIMP + PPi + 2 H+ in the cytosol. 2'-Deoxyinosine-5'-triphosphate pyrophosphohydrolase (EC 3.6.1.-, 3.6.1.19), encoded by gva:HMPREF0424_0340 or cst:CLOST_0588.
- H2O + GTP → PPi + 2 H+ + GMP in the cytosol. GTP diphosphohydrolase (diphosphate-forming) (EC 3.6.1.19, 3.6.1.8), encoded by gva:HMPREF0424_0340 or cst:CLOST_0588.
- ITP + H2O → PPi + 2 H+ + IMP in the cytosol. Inosine 5'-triphosphate pyrophosphohydrolase (EC 3.6.1.-, 3.6.1.19, 3.6.1.8), encoded by gva:HMPREF0424_0340 or cst:CLOST_0588.
- H2O + L-Glutamine + PRPP → PPi + L-Glutamate + H+ + 5-Phosphoribosylamine in the cytosol. Glutamine Ribosylpyrophosphate 5-Phosphate Amidotransferase (EC 2.4.2.14), encoded by gva:HMPREF0424_1032.
- 5-Phosphoribosylamine + ATP + Glycine → ADP + Phosphate + H+ + GAR in the cytosol. Phosphoribosylglycinamide Synthetase (EC 6.3.4.13), encoded by gva:HMPREF0424_1034.
- Allantoate + H2O ⇌ Urea + Ureidoglycolate in the cytosol. Allantoate amidinohydrolase (EC 3.5.3.4), no gene assigned.
- Ureidoglycolate ⇌ Glyoxalate + Urea in the cytosol. (S)-Ureidoglycolate Urea-Lyase (Glyoxylate-Forming) (EC 4.3.2.3), no gene assigned.